Mada85 (Talon-Jost/SynCom): aerobic respiration III (alternative oxidase pathway)
Organism: an organism or community that the file does not name
19 reactions and 7 genes.

1. quinone reductase (rxn05747_c0), EC 7.1.1.2, 1.6.5.3
   H+ + NADH + Menaquinone 7 => NAD + mql7  (cytosol)
   Genes: gnl_DSMZ_unitig_0_quiver_consensus_2405887_2404514 or gnl_DSMZ_unitig_0_quiver_consensus_3115298_3113712

2. NADH:ubiquinone oxidoreductase (rxn06108_c0), EC 7.1.1.2, 1.6.5.3
   H+ + NADH + Q => NAD + QH2  (cytosol)
   Genes: (gnl_DSMZ_unitig_0_quiver_consensus_460468_461709 and gnl_DSMZ_unitig_0_quiver_consensus_464285_465196 and gnl_DSMZ_unitig_0_quiver_consensus_469077_470651) or gnl_DSMZ_unitig_0_quiver_consensus_3115298_3113712

3. NADH dehydrogenase (ubiquinone-8 & 3 protons) (periplasm) (rxn08972_c0), EC 7.1.1.2, 1.6.5.3
   5 H+ [cytosol] + NADH [cytosol] + Ubiquinone-8 [cytosol] <=> NAD [cytosol] + 4 H+ [extracellular space] + Ubiquinol-8 [cytosol]
   Genes: gnl_DSMZ_unitig_0_quiver_consensus_3115298_3113712

4. dihydronicotinamide adenine dinucleotide-coenzyme Q reductase (rxn08975_c0), EC 7.1.1.2, 1.6.5.3
   H+ + NADH + Ubiquinone-8 => NAD + Ubiquinol-8  (cytosol)
   Genes: gnl_DSMZ_unitig_0_quiver_consensus_3115298_3113712

5. Complex I dehydrogenase (rxn09523_c0), EC 7.1.1.2, 1.6.5.3
   H+ + NADH + Ubiquinone-6 => NAD + Ubiquinol-6  (cytosol)
   Genes: gnl_DSMZ_unitig_0_quiver_consensus_3115298_3113712

6. NADH dehydrogenase (menaquinone-7 & 4 protons) (rxn13727_c0), EC 7.1.1.2, 1.6.5.3
   5 H+ [cytosol] + NADH [cytosol] + Menaquinone 7 [cytosol] => NAD [cytosol] + 4 H+ [extracellular space] + mql7 [cytosol]
   Genes: gnl_DSMZ_unitig_0_quiver_consensus_3115298_3113712

7. NADH dehydrogenase (methylmenaquinone-7 & 4 protons) (rxn13729_c0), EC 7.1.1.2, 1.6.5.3
   5 H+ [cytosol] + NADH [cytosol] + methylmenaquinone 7 [cytosol] <=> NAD [cytosol] + 4 H+ [extracellular space] + methymenaquinol 7 [cytosol]
   Genes: gnl_DSMZ_unitig_0_quiver_consensus_3115298_3113712

8. fumarate reductase (rxn08527_c0), EC 1.3.5.1
   Fumarate + Menaquinol 8 => Succinate + Menaquinone 8  (cytosol)
   Genes: gnl_DSMZ_unitig_0_quiver_consensus_2627050_2626478 and gnl_DSMZ_unitig_0_quiver_consensus_2628999_2627053

9. fumarate reductase complex (i.e. FRD, involved in anaerobic respiration, repressed in aerobic respiration) (rxn09272_c0), EC 1.3.5.1
   Succinate + Ubiquinone-8 => Fumarate + Ubiquinol-8  (cytosol)
   Genes: gnl_DSMZ_unitig_0_quiver_consensus_2628999_2627053

10. fumarate reductase (rxn08528_c0), EC 1.3.5.1
   Fumarate + 2-Demethylmenaquinol 8 => Succinate + 2-Demethylmenaquinone 8  (cytosol)
   Genes: gnl_DSMZ_unitig_0_quiver_consensus_2627050_2626478 and gnl_DSMZ_unitig_0_quiver_consensus_2628999_2627053

11. Succinic dehydrogenase (rxn09417_c0), EC 1.3.5.1
   Succinate + Ubiquinone-6 => Fumarate + Ubiquinol-6  (cytosol)
   Genes: gnl_DSMZ_unitig_0_quiver_consensus_2628999_2627053

12. succinate dehydrogenase (menaquinol 7:0 proton) (rxn13706_c0), EC 1.3.5.1
   Fumarate [cytosol] + mql7 [extracellular space] <=> Succinate [cytosol] + Menaquinone 7 [extracellular space]
   Genes: gnl_DSMZ_unitig_0_quiver_consensus_2627050_2626478 and gnl_DSMZ_unitig_0_quiver_consensus_2628999_2627053

13. succinate dehydrogenase (methylmenaquinol 7: 0proton) (rxn13707_c0), EC 1.3.5.1
   Fumarate [cytosol] + methymenaquinol 7 [extracellular space] => Succinate [cytosol] + methylmenaquinone 7 [extracellular space]
   Genes: gnl_DSMZ_unitig_0_quiver_consensus_2627050_2626478 and gnl_DSMZ_unitig_0_quiver_consensus_2628999_2627053

14. quinone reductase (rxn08976_c0), EC 7.1.1.2, 1.6.5.3
   H+ + NADH + 2-Demethylmenaquinone 8 => NAD + 2-Demethylmenaquinol 8  (cytosol)
   Genes: gnl_DSMZ_unitig_0_quiver_consensus_2405887_2404514 or gnl_DSMZ_unitig_0_quiver_consensus_3115298_3113712

15. NADH dehydrogenase (demethylmenaquinone-8 & 3 protons) (periplasm) (rxn08974_c0), EC 7.1.1.2, 1.6.5.3
   NAD [cytosol] + 3 H+ [extracellular space] + 2-Demethylmenaquinol 8 [cytosol] => 4 H+ [cytosol] + NADH [cytosol] + 2-Demethylmenaquinone 8 [cytosol]
   Genes: gnl_DSMZ_unitig_0_quiver_consensus_3115298_3113712

16. NADH dehydrogenase (demethylmenaquinone-8 & 2.8 protons) (rxn10124_c0), EC 7.1.1.2, 1.6.5.3
   3.8 H+ [cytosol] + NADH [cytosol] + 2-Demethylmenaquinone 8 [cytosol] => NAD [cytosol] + 2.8 H+ [extracellular space] + 2-Demethylmenaquinol 8 [cytosol]
   Genes: gnl_DSMZ_unitig_0_quiver_consensus_3115298_3113712

17. NADH dehydrogenase (menaquinone-8 & 0 protons) (rxn08971_c0), EC 7.1.1.2, 1.6.5.3
   H+ + NADH + Menaquinone 8 => NAD + Menaquinol 8  (cytosol)
   Genes: gnl_DSMZ_unitig_0_quiver_consensus_3115298_3113712

18. NADH dehydrogenase (menaquinone-8 & 3 protons) (periplasm) (rxn08973_c0), EC 7.1.1.2, 1.6.5.3
   NAD [cytosol] + 3 H+ [extracellular space] + Menaquinol 8 [cytosol] => 4 H+ [cytosol] + NADH [cytosol] + Menaquinone 8 [cytosol]
   Genes: gnl_DSMZ_unitig_0_quiver_consensus_3115298_3113712

19. NADH dehydrogenase (menaquinone-8 & 2 protons) (rxn10123_c0), EC 7.1.1.2, 1.6.5.3
   3 H+ [cytosol] + NADH [cytosol] + Menaquinone 8 [cytosol] => NAD [cytosol] + 2 H+ [extracellular space] + Menaquinol 8 [cytosol]
   Genes: gnl_DSMZ_unitig_0_quiver_consensus_3115298_3113712

Genes: gnl_DSMZ_unitig_0_quiver_consensus_2405887_2404514, gnl_DSMZ_unitig_0_quiver_consensus_3115298_3113712, gnl_DSMZ_unitig_0_quiver_consensus_460468_461709, gnl_DSMZ_unitig_0_quiver_consensus_464285_465196, gnl_DSMZ_unitig_0_quiver_consensus_469077_470651, gnl_DSMZ_unitig_0_quiver_consensus_2627050_2626478, gnl_DSMZ_unitig_0_quiver_consensus_2628999_2627053